One subsystem of Achromobacter xylosoxidans GCA_039674625.1 (cristalzucsd/Achromobacter_xylosoxidans), a genome-scale metabolic model of Achromobacter xylosoxidans: 6 reactions and 12 genes.
The model file names no subsystems; reactions are grouped by the subsystem or pathway that their identifiers have in BiGG, VMH, KEGG or MetaCyc, so a group may be only a fragment of its pathway.

reaction | equation | compartment | EC | gene rule | PMID
Glutaminase | H2O + L-Glutamine → Ammonium + L-Glutamate | periplasm | 6.3.5.2, 4.3.3.6, 6.3.5.5, 1.4.7.1, 6.3.5.4, 3.5.1.2, 6.3.4.2, 1.4.1.13, 3.5.1.38 | (G_MEN5400446__46__1 [MEN5400446.1] and G_MEN5400445__46__1 [MEN5400445.1]) or G_MEN5396358__46__1 [MEN5396358.1] or G_MEN5398817__46__1 [MEN5398817.1] or G_MEN5397613__46__1 [MEN5397613.1] or G_MEN5400976__46__1 [MEN5400976.1] or G_MEN5400975__46__1 [MEN5400975.1] or G_MEN5397851__46__1 [MEN5397851.1] | -
Glutaminase | L-Glutamine + H2O → Ammonium + L-Glutamate | cytoplasm | 6.3.5.2, 4.3.3.6, 6.3.5.5, 1.4.7.1, 6.3.5.4, 3.5.1.2, 6.3.4.2, 1.4.1.13, 3.5.1.38 | (G_MEN5400446__46__1 [MEN5400446.1] and G_MEN5400445__46__1 [MEN5400445.1]) or G_MEN5396358__46__1 [MEN5396358.1] or G_MEN5398817__46__1 [MEN5398817.1] or G_MEN5397613__46__1 [MEN5397613.1] or G_MEN5400976__46__1 [MEN5400976.1] or G_MEN5400975__46__1 [MEN5400975.1] or G_MEN5397851__46__1 [MEN5397851.1] | -
Glutamate Decarboxylase | H+ + L-Glutamate → 4-Aminobutanoate + CO2 | cytoplasm | 4.1.1.15 | G_MEN5396565__46__1 [MEN5396565.1] | -
Glutamate dehydrogenase (NADP) | NADP+ + L-Glutamate + H2O ⇌ 2-Oxoglutarate + H+ + Ammonium + NADPH | cytoplasm | 1.4.1.13, 1.4.1.3, 1.4.1.4 | G_MEN5396220__46__1 [MEN5396220.1] or G_MEN5400574__46__1 [MEN5400574.1] or (G_MEN5400446__46__1 [MEN5400446.1] and G_MEN5400445__46__1 [MEN5400445.1]) | -
Glutamate synthase (NADPH) | 2-Oxoglutarate + H+ + L-Glutamine + NADPH → NADP+ + 2 L-Glutamate | cytoplasm | 1.4.1.13 | G_MEN5400446__46__1 [MEN5400446.1] and G_MEN5400445__46__1 [MEN5400445.1] | -
Glutamine synthetase | Ammonium + ATP + L-Glutamate → H+ + ADP + Phosphate + L-Glutamine | cytoplasm | 6.3.1.2 | G_MEN5397331__46__1 [MEN5397331.1] | -

Subsystem: Glutamate metabolism